EMBL GEMs Ruminococcus flavefaciens ATCC 19208: Fatty Acid Metabolism
Organism: Ruminococcus flavefaciens ATCC 19208
5 reactions.
The model file names no subsystems; reactions are grouped by the subsystem or pathway that their identifiers have in BiGG, VMH, KEGG or MetaCyc, so a group may be only a fragment of its pathway.

- ATP + 7 CoA + 6 FAD + 6 H2O + 6 NAD+ + Tetradecanoate (n-C14:0) → 7 Acetyl-CoA + AMP + 6 FADH2 + 6 H+ + 6 NADH + Diphosphate in the cytosol. Fatty acid oxidation (tetradecanoate), no gene assigned.
- ATP + 9 CoA + 7 FAD + 8 H2O + 8 NAD+ + Octadecenoate (n-C18:1) → 9 Acetyl-CoA + AMP + 7 FADH2 + 8 H+ + 8 NADH + Diphosphate in the cytosol. FAO10, no gene assigned.
- ATP + 8 CoA + 6 FAD + 7 H2O + Hexadecenoate (n-C16:1) + 7 NAD+ → 8 Acetyl-CoA + AMP + 6 FADH2 + 7 H+ + 7 NADH + Diphosphate in the cytosol. FAO11, no gene assigned.
- ATP + 8 CoA + 7 FAD + 7 H2O + Hexadecanoate (n-C16:0) + 7 NAD+ → 8 Acetyl-CoA + AMP + 7 FADH2 + 7 H+ + 7 NADH + Diphosphate in the cytosol. Fatty acid oxidation (n-C16:0), no gene assigned.
- ATP + 9 CoA + 8 FAD + 8 H2O + 8 NAD+ + Octadecanoate (n-C18:0) → 9 Acetyl-CoA + AMP + 8 FADH2 + 8 H+ + 8 NADH + Diphosphate in the cytosol. Fatty acid oxidation (octadecanoate), no gene assigned.